1357_or_mb1_mdr_rdr_dp_mb2_lib_bz_fix (JorgeAEP/JorgeEspejel_MasterThesis): Alternate Carbon and Nitrogen source, Nucleotide Metabolism
Organism: an organism or community that the file does not name
4 reactions and 4 genes.
The model file names no subsystems; reactions are grouped by the subsystem or pathway that their identifiers have in BiGG, VMH, KEGG or MetaCyc, so a group may be only a fragment of its pathway.

1. Beta ureidopropionase (BUP)
   3-Ureidoisobutyrate + H2O + 2 H+ => L-3-Amino-isobutanoate + CO2 + Ammonium  (cytosol)
   Genes: DGOLGJ_00806

2. Urate oxidase (URO_c), EC 1.7.3.3
   H2O + O2 + Urate => 5-Hydroxyisourate + Hydrogen peroxide + H+  (cytosol)
   Genes: DGOLGJ_03348

3. Hydroxyisourate hydrolase (HIUH_c), EC 3.5.2.17
   5-Hydroxyisourate + H2O <=> 5-Hydroxy-2-oxo-4-ureido-2,5-dihydro-1H-imidazole-5-carboxylate  (cytosol)
   Genes: DGOLGJ_05230

4. 5-Hydroxy-2-oxo-4-ureido-2,5-dihydro-1H-imidazole-5-carboxylate decarboxylase, spontaneous (5HPUDICDC_c)
   5-Hydroxy-2-oxo-4-ureido-2,5-dihydro-1H-imidazole-5-carboxylate + H+ => Allantoin + CO2  (cytosol)
   Genes: DGOLGJ_05228

Genes: DGOLGJ_05228, DGOLGJ_00806, DGOLGJ_05230, DGOLGJ_03348